A KEGG organism pathway
Organism: Labrenzia sp. VG12 (Prokaryotes > Bacteria > Alphaproteobacteria > Labrenzia)
Derived from the reference map by orthology, which does not show that the pathway is active here.

Reaction sequence 1 (genes listed for only part of it)
1. D-Glucose 1-phosphate => dTDP-glucose. dTTP + D-Glucose 1-phosphate <=> Diphosphate + dTDP-glucose (R02328, EC 2.7.7.24). Catalysed by glucose-1-phosphate thymidylyltransferase: CHH27_13730.
2. dTDP-glucose => dTDP-4-oxo-6-deoxy-D-glucose. dTDP-glucose <=> dTDP-4-oxo-6-deoxy-D-glucose + H2O (R06513, EC 4.2.1.46). Catalysed by dTDP-glucose 4,6-dehydratase: rfbB (CHH27_13735), CHH27_12540.
3. dTDP-4-oxo-6-deoxy-D-glucose <=> dTDP-4-dehydro-beta-L-rhamnose (R06514, EC 5.1.3.13). Catalysed by dTDP-4-dehydrorhamnose 3,5-epimerase: rfbC (CHH27_20940).
4. dTDP-4-dehydro-beta-L-rhamnose => dTDP-L-rhamnose. Reaction R02777. No gene is listed for this step.

This pathway is Polyketide sugar unit biosynthesis - Labrenzia sp. VG12.
KEGG pathway labr00523
Class: Metabolism > Metabolism of terpenoids and polyketides
